Methane metabolism in Sandaracinus amylolyticus
Subsystem of KBase model GCF_000737325.1, a genome-scale metabolic model of Sandaracinus amylolyticus. It holds 3 reactions and 5 genes.
The model file names no subsystems; reactions are grouped by the subsystem or pathway that their identifiers have in BiGG, VMH, KEGG or MetaCyc, so a group may be only a fragment of its pathway.

- ATP + D-fructose-6-phosphate <-> ADP + H+ + D-fructose-1,6-bisphosphate in the cytosol. ATP:D-fructose-6-phosphate 1-phosphotransferase (EC 2.7.1.11), encoded by DB32_RS34010 and DB32_RS24145 and DB32_RS07355.
- H2O + D-fructose-1,6-bisphosphate -> Phosphate + D-fructose-6-phosphate in the cytosol. D-Fructose-1,6-bisphosphate 1-phosphohydrolase (EC 3.1.3.11), encoded by DB32_RS33990.
- D-fructose-1,6-bisphosphate <-> Glycerone-phosphate + Glyceraldehyde3-phosphate in the cytosol. D-fructose-1,6-bisphosphate D-glyceraldehyde-3-phosphate-lyase (glycerone-phosphate-forming) (EC 4.1.2.13), encoded by DB32_RS04810.